GCA_030284685.1 (dienerlab/2026_strain_course): partial TCA cycle (obligate autotrophs)
Organism: an organism or community that the file does not name
16 reactions and 4 genes.

1. phosphate:oxaloacetate carboxy-lyase (adding phosphate;phosphoenolpyruvate-forming), EC 4.1.1.31
   H2O + CO2 + Phosphoenolpyruvate → Phosphate + H+ + Oxaloacetate  (cytosol)
   Genes: JASUZV010000005_1_90

2. acetyl-CoA:oxaloacetate C-acetyltransferase (thioester-hydrolysing), EC 2.3.3.3, 2.3.3.16, 2.3.3.1
   H2O + Acetyl-CoA + Oxaloacetate → H+ + CoA + Citrate  (cytosol)
   Genes: JASUZV010000005_1_63

3. citrate hydroxymutase, EC 4.2.1.3
   Citrate ⇌ Isocitrate  (cytosol)
   Genes: JASUZV010000005_1_64

4. Isocitrate:NADP+ oxidoreductase (decarboxylating), EC 1.1.1.42
   NADP + Isocitrate → CO2 + NADPH + 2-Oxoglutarate  (cytosol)
   Genes: JASUZV010000005_1_62

5. Isocitrate:NADP+ oxidoreductase (decarboxylating), EC 1.1.1.42
   NADP + Isocitrate ⇌ H+ + NADPH + Oxalosuccinate  (cytosol)
   Genes: JASUZV010000005_1_62

6. oxalosuccinate carboxy-lyase (2-oxoglutarate-forming), EC 1.1.1.42
   H+ + Oxalosuccinate → CO2 + 2-Oxoglutarate  (cytosol)
   Genes: JASUZV010000005_1_62

7. Isocitrate:NADP+ oxidoreductase, EC 1.1.1.42
   NADP + D-threo-Isocitric acid ⇌ H+ + NADPH + Oxalosuccinate  (cytosol)
   Genes: JASUZV010000005_1_62

8. Isocitrate:NADP+ oxidoreductase, EC 1.1.1.42
   NADP + D-erythro-Isocitric acid ⇌ H+ + NADPH + Oxalosuccinate  (cytosol)
   Genes: JASUZV010000005_1_62

9. isocitrate hydro-lyase (cis-aconitate-forming), EC 4.2.1.3
   Isocitrate ⇌ H2O + cis-Aconitate  (cytosol)
   Genes: JASUZV010000005_1_64

10. citrate hydro-lyase (cis-aconitate-forming), EC 4.2.1.3
   Citrate ⇌ H2O + cis-Aconitate  (cytosol)
   Genes: JASUZV010000005_1_64

11. isocitrate hydro-lyase (cis-aconitate-forming), EC 4.2.1.3
   D-threo-Isocitric acid ⇌ H2O + cis-Aconitate  (cytosol)
   Genes: JASUZV010000005_1_64

12. isocitrate hydro-lyase (cis-aconitate-forming), EC 4.2.1.3
   D-erythro-Isocitric acid ⇌ H2O + cis-Aconitate  (cytosol)
   Genes: JASUZV010000005_1_64

13. citrate hydroxymutase, EC 4.2.1.3
   Citrate ⇌ D-threo-Isocitric acid  (cytosol)
   Genes: JASUZV010000005_1_64

14. Isocitrate:NADP+ oxidoreductase (decarboxylating), EC 1.1.1.42
   NADP + D-threo-Isocitric acid → CO2 + NADPH + 2-Oxoglutarate  (cytosol)
   Genes: JASUZV010000005_1_62

15. citrate hydroxymutase, EC 4.2.1.3
   Citrate ⇌ D-erythro-Isocitric acid  (cytosol)
   Genes: JASUZV010000005_1_64

16. Isocitrate:NADP+ oxidoreductase (decarboxylating), EC 1.1.1.42
   NADP + D-erythro-Isocitric acid → CO2 + NADPH + 2-Oxoglutarate  (cytosol)
   Genes: JASUZV010000005_1_62

Genes: JASUZV010000005_1_62, JASUZV010000005_1_90, JASUZV010000005_1_63, JASUZV010000005_1_64